A KEGG organism pathway
Organism: Streptomyces sp. VN1 (Prokaryotes > Bacteria > Actinomycetota > Streptomyces)
The steps and any description are KEGG's general ones. This genome's genes are matched to them by orthology.
Only part of this genome's gene assignments is listed here.

[Reactions]
* GTP => 2,5-Diamino-6-(5-phospho-D-ribosylamino)pyrimidin-4(3H)-one. GTP + 4 H2O <=> Formate + 2,5-Diamino-6-(5-phospho-D-ribosylamino)pyrimidin-4(3H)-one + 2 Orthophosphate (R00425, EC 3.5.4.25). Catalysed by GTP cyclohydrolase II: ribA (EZV63_31595); 3,4-dihydroxy 2-butanone 4-phosphate synthase / GTP cyclohydrolase II: EZV63_05415.
* D-Ribulose 5-phosphate => L-3,4-Dihydroxybutan-2-one 4-phosphate. D-Ribulose 5-phosphate <=> L-3,4-Dihydroxybutan-2-one 4-phosphate + Formate (R07281, EC 4.1.99.12). Catalysed by 3,4-dihydroxy 2-butanone 4-phosphate synthase / GTP cyclohydrolase II: EZV63_05415.
* FMN => Reduced FMN. Reduced FMN + NADP+ <=> FMN + NADPH + H+ (R05706, EC 1.5.1.38). Catalysed by FMN reductase: ssuE (EZV63_09620), EZV63_20415.

This pathway is Riboflavin metabolism - Streptomyces sp. VN1.
KEGG pathway strv00740
Class: Metabolism > Metabolism of cofactors and vitamins
